AGORA2 Escherichia coli P12b, a genome-scale metabolic model of Escherichia coli P12b: subsystems with one or two reactions

Carbon fixation pathways in prokaryotes
- 3-hydroxypropanoyl-CoA(4-) <=> H2O + acryloyl-CoA(4-) in the cytosol. 3-Hydroxypropionyl-CoA hydro-lyase, encoded by Escherichia_coli_P12b__.RAST.CDS.4446 or Escherichia_coli_P12b__.RAST.CDS.2733.

Benzoate degradation
- CoA + 3-Oxoadipyl-CoA => Acetyl-CoA + Succinyl-CoA in the cytosol. 3-oxoadipyl-CoA thiolase (EC 2.3.1.174), no gene assigned.

Aminobenzoate degradation
- 4-nitrophenyl phosphate(2-) + H2O => H+ + phosphate + 4-Hydroxynitrobenzene, p-Nitrophenol in the cytosol. 4-Nitrophenyl phosphate phosphohydrolase (EC 3.1.3.1, 3.1.3.2, 3.1.3.41), encoded by Escherichia_coli_P12b__.RAST.CDS.425.
- Benzamide + H2O => benzoate + Ammonium in the cytosol. Acylamide aminohydrolase (EC 3.5.1.4), encoded by Escherichia_coli_P12b__.RAST.CDS.227 or Escherichia_coli_P12b__.RAST.CDS.651.

Beta-alanine metabolism
- 4-Aminobutanal + H2O + NAD+ => 4-Aminobutanoate + 2 H+ + NADH in the cytosol. Aminobutyraldehyde Dehydrogenase (EC 1.2.1.-, 1.2.1.19, 1.2.1.3), encoded by Escherichia_coli_P12b__.RAST.CDS.1882.
- L-aspartate + H+ => beta-alanine + CO2 in the cytosol. Aspartate 1-Decarboxylase (EC 4.1.1.11, 4.1.1.15), encoded by Escherichia_coli_P12b__.RAST.CDS.131.

Transport, extracellular
- Benzamide [extracellular space] <=> Benzamide [periplasm]. Benzamide diffusion extracellular to periplasm, no gene assigned.

Biosynthesis of siderophore group nonribosomal peptides
- H2O + Isochorismate => 2,3-Dihydro-2,3-dihydroxybenzoate + Pyruvate in the cytosol. isochorismatase (EC 3.3.2.1), encoded by Escherichia_coli_P12b__.RAST.CDS.617.
- 2,3-Dihydro-2,3-dihydroxybenzoate + NAD+ <=> 2,3-Dihydroxybenzoate + H+ + NADH in the cytosol. 2,3-dihydro-2,3-dihydroxybenzoate dehydrogenase (EC 1.3.1.28), encoded by Escherichia_coli_P12b__.RAST.CDS.618.

Nucleotide sugar metabolism
- dTTP + D-Glucose 1-phosphate + H+ => dTDP-glucose(2-) + Diphosphate in the cytosol. Glucose-1-Phosphate Thymidylyltransferase (EC 2.7.7.24), encoded by Escherichia_coli_P12b__.RAST.CDS.4391 or Escherichia_coli_P12b__.RAST.CDS.4392.
- dTDP-glucose(2-) => dTDP-4-dehydro-6-deoxy-alpha-D-glucose(2-) + H2O in the cytosol. DTDPglucose 4, 6-Dehydratase (EC 4.2.1.46), encoded by Escherichia_coli_P12b__.RAST.CDS.4390.

tRNA Charging
- L-Glutamyl-tRNA(Glu) + H+ + NADPH => L-Glutamate 1-semialdehyde + NADP+ + tRNA (Glu) in the cytosol. glutamyl-tRNA reductase (EC 1.2.1.70), encoded by Escherichia_coli_P12b__.RAST.CDS.2177.
- ATP + L-glutamate + tRNA (Glu) => AMP + L-Glutamyl-tRNA(Glu) + Diphosphate in the cytosol. Glutamyl-tRNA synthetase (EC 6.1.1.17), encoded by Escherichia_coli_P12b__.RAST.CDS.2839.

Miscellaneous
- CO2 + H2O <=> H+ + Bicarbonate in the cytosol. Carboxylic Acid Dissociation (EC 4.2.1.1), encoded by Escherichia_coli_P12b__.RAST.CDS.385 or Escherichia_coli_P12b__.RAST.CDS.126.

Drug metabolism
- ATP [cytosol] + H2O [cytosol] + potassium [periplasm] => ADP [cytosol] + H+ [periplasm] + potassium [cytosol] + phosphate [cytosol]. H+/K+ Gastric/Non-Gastric P-ATPase And ABC ATPase, periplasmatic (EC 3.6.3.10, 3.6.3.12), no gene assigned.
- 2 H+ [periplasm] + NADH [cytosol] + NADP+ [cytosol] => 2 H+ [cytosol] + NAD+ [cytosol] + NADPH [cytosol]. NAD(P) transhydrogenase, periplasmatic (EC 1.6.1.1), no gene assigned.

Squalene and cholesterol synthesis
- Isopentenyl diphosphate <=> Dimethylallyl diphosphate in the cytosol. Isopentenyl-Diphosphate D-Isomerase (EC 5.3.3.2), encoded by Escherichia_coli_P12b__.RAST.CDS.3366.

Oxidative phosphorylation
- H2O + Diphosphate => H+ + 2 phosphate in the cytosol. Inorganic Diphosphatase (EC 3.6.1.1), encoded by Escherichia_coli_P12b__.RAST.CDS.4854.

Lipoate metabolism
- ATP + Lipoate <=> lipoyl-AMP(1-) + Diphosphate in the cytosol. RE1944 (EC 2.3.1.65), encoded by Escherichia_coli_P12b__.RAST.CDS.5008 or Escherichia_coli_P12b__.RAST.CDS.5007.

Selenoamino acid metabolism
- ATP + H2O + Selenide => AMP + phosphate + Selenophosphate in the cytosol. Selenophosphate Synthase (EC 2.7.9.3), encoded by Escherichia_coli_P12b__.RAST.CDS.1478.

Naphthalene degradation
- Naphthyl-2-methyl-succinic acid + Succinyl-CoA <=> Naphthyl-2-methyl-succinyl-CoA + Succinate in the cytosol. Acetyl-CoA:acetoacetyl-CoA transferase, alpha subunit (EC 2.8.3.8) (EC 2.8.3.-), encoded by (Escherichia_coli_P12b__.RAST.CDS.1556 or Escherichia_coli_P12b__.RAST.CDS.2600) and (Escherichia_coli_P12b__.RAST.CDS.2601 or Escherichia_coli_P12b__.RAST.CDS.1556).